One subsystem of Lactobacillus sp. UMNPBX12 (Tjmoutinho/Lactobacillus), a genome-scale metabolic model of Lactobacillus sp. UMNPBX12: 7 reactions and 2 genes.
The model file names no subsystems; reactions are grouped by the subsystem or pathway that their identifiers have in BiGG, VMH, KEGG or MetaCyc, so a group may be only a fragment of its pathway.

1. rxn04723, EC 1.2.1.-
   H2O + NAD + 3-Methylsalicylaldehyde <-> NADH + 2 H+ + 3-Methylsalicylate  (cytosol)
   Genes: 2042035_._3_._peg_._1177

2. (2-naphthyl)methanol:NAD+ oxidoreductase, EC 1.1.1.1
   NAD + (2-Naphthyl)methanol <-> NADH + H+ + 2-Naphthaldehyde  (cytosol)
   Genes: 2042035_._3_._peg_._895

3. rxn04737, EC 1.2.1.-
   H2O + NAD + 2-Naphthaldehyde <-> NADH + 2 H+ + 2-Naphthoic acid  (cytosol)
   Genes: 2042035_._3_._peg_._1177

4. salicylaldehyde:NAD+ oxidoreductase, EC 1.2.1.-, 1.2.1.65
   H2O + NAD + Salicylaldehyde <-> NADH + 2 H+ + SALC  (cytosol)
   Genes: 2042035_._3_._peg_._1177

5. 1-hydroxymethylnaphthalene:NAD+ oxidoreductase, EC 1.1.1.1
   NAD + 1-Naphthalenemethanol <-> NADH + H+ + 1-Naphthaldehyde  (cytosol)
   Genes: 2042035_._3_._peg_._895

6. rxn04727, EC 1.2.1.-
   H2O + NAD + 1-Naphthaldehyde <-> NADH + 2 H+ + 1-Naphthoic acid  (cytosol)
   Genes: 2042035_._3_._peg_._1177

7. rxn04744, EC 1.2.1.-
   H2O + NAD + 4-Hydroxymethylsalicylaldehyde <-> NADH + 2 H+ + 4-Hydroxymethylsalicylate  (cytosol)
   Genes: 2042035_._3_._peg_._1177

Genes: 2042035_._3_._peg_._1177, 2042035_._3_._peg_._895

Subsystem: Naphthalene degradation